GCF_001423985 (apachecolab/GEM-Generation-Pipeline): TCA cycle
Organism: an organism or community that the file does not name
3 reactions and 3 genes.
The model file names no subsystems; reactions are grouped by the subsystem or pathway that their identifiers have in BiGG, VMH, KEGG or MetaCyc, so a group may be only a fragment of its pathway.

1. FRD5, EC 1.3.99.1
   Fumarate + Menaquinol 6 -> Menaquinone 6 + Succinate  (cytosol)
   MetaNetX MNXR99640

2. Pyruvate dehydrogenase (dihydrolipoamide dehydrogenase) reversible (PDHcr), EC 1.8.1.4
   Dihydrolipoamide + NAD+ -> H+ + Lipoamide + NADH  (cytosol)
   Genes: WP_056066537.1 or WP_056070867.1
   Rhea 33059, 33060; KEGG R01698; MetaNetX MNXR100066

3. Oxoglutarate dehydrogenase (lipoamide) (AKGDa), EC 1.2.4.2
   2-Oxoglutarate + H+ + Lipoamide <-> CO2 + S Succinyldihydrolipoamide  (cytosol)
   Genes: WP_056071793.1
   MetaNetX MNXR95657

Genes: WP_056071793.1, WP_056066537.1, WP_056070867.1